A KEGG organism pathway
Organism: Paenibacillus sp. FSL H7-0357 (Prokaryotes > Bacteria > Bacilli > Paenibacillus)
Derived from the reference map by orthology, which does not show that the pathway is active here.

Reaction sequence 1:
Step 1: L-Aspartate => 4-Phospho-L-aspartate. ATP + L-Aspartate <=> ADP + 4-Phospho-L-aspartate (R00480, EC 2.7.2.4). Catalysed by aspartate kinase: H70357_21240, H70357_25070.
Step 2: 4-Phospho-L-aspartate => L-Aspartate 4-semialdehyde. L-Aspartate 4-semialdehyde + Orthophosphate + NADP+ <=> 4-Phospho-L-aspartate + NADPH + H+ (R02291, EC 1.2.1.11). Catalysed by aspartate-semialdehyde dehydrogenase: H70357_15495.
Step 3: L-Aspartate 4-semialdehyde => (2S,4S)-4-Hydroxy-2,3,4,5-tetrahydrodipicolinate. L-Aspartate 4-semialdehyde + Pyruvate <=> (2S,4S)-4-Hydroxy-2,3,4,5-tetrahydrodipicolinate + H2O (R10147, EC 4.3.3.7). Catalysed by 4-hydroxy-tetrahydrodipicolinate synthase: H70357_21085, H70357_21235.
Step 4: (2S,4S)-4-Hydroxy-2,3,4,5-tetrahydrodipicolinate => 2,3,4,5-Tetrahydrodipicolinate. 2,3,4,5-Tetrahydrodipicolinate + NAD+ + H2O <=> (2S,4S)-4-Hydroxy-2,3,4,5-tetrahydrodipicolinate + NADH + H+ (R04198, EC 1.17.1.8). Catalysed by 4-hydroxy-tetrahydrodipicolinate reductase: H70357_23500. Alternatively: 2,3,4,5-Tetrahydrodipicolinate + NADP+ + H2O <=> (2S,4S)-4-Hydroxy-2,3,4,5-tetrahydrodipicolinate + NADPH + H+ (R04199, EC 1.17.1.8). Catalysed by 4-hydroxy-tetrahydrodipicolinate reductase: H70357_23500.
Step 5: 2,3,4,5-Tetrahydrodipicolinate <=> LL-2,6-Diaminoheptanedioate. LL-2,6-Diaminoheptanedioate + 2-Oxoglutarate <=> 2,3,4,5-Tetrahydrodipicolinate + L-Glutamate + H2O (R07613, EC 2.6.1.83). Catalysed by LL-diaminopimelate aminotransferase: H70357_19765, H70357_26475.
Step 6: LL-2,6-Diaminoheptanedioate <=> meso-2,6-Diaminoheptanedioate (R02735, EC 5.1.1.7). Catalysed by diaminopimelate epimerase: H70357_14980.
Step 7: meso-2,6-Diaminoheptanedioate => L-Lysine. meso-2,6-Diaminoheptanedioate <=> L-Lysine + CO2 (R00451, EC 4.1.1.20). Catalysed by diaminopimelate decarboxylase: H70357_23995.

Reaction sequence 2 (genes listed for only part of it):
Step 1: L-Aspartate => 4-Phospho-L-aspartate. Reaction R00480 (H70357_21240, H70357_25070), as in step 1 of reaction sequence 1.
Step 2: 4-Phospho-L-aspartate => L-Aspartate 4-semialdehyde. Reaction R02291 (H70357_15495), as in step 2 of reaction sequence 1.
Step 3: L-Aspartate 4-semialdehyde => (2S,4S)-4-Hydroxy-2,3,4,5-tetrahydrodipicolinate. Reaction R10147 (H70357_21085, H70357_21235), as in step 3 of reaction sequence 1.
Step 4: (2S,4S)-4-Hydroxy-2,3,4,5-tetrahydrodipicolinate => 2,3,4,5-Tetrahydrodipicolinate. Reaction R04198 (H70357_23500), as in step 4 of reaction sequence 1. Alternatively: Reaction R04199 (H70357_23500), as in step 4 of reaction sequence 1.
Step 5: 2,3,4,5-Tetrahydrodipicolinate => N-Succinyl-2-L-amino-6-oxoheptanedioate. Reaction R04365. No gene is listed for this step.
Step 6: N-Succinyl-2-L-amino-6-oxoheptanedioate <=> N-Succinyl-LL-2,6-diaminoheptanedioate. N-Succinyl-LL-2,6-diaminoheptanedioate + 2-Oxoglutarate <=> N-Succinyl-2-L-amino-6-oxoheptanedioate + L-Glutamate (R04475, EC 2.6.1.17). Catalysed by acetylornithine/N-succinyldiaminopimelate aminotransferase: H70357_32575.
Step 7: N-Succinyl-LL-2,6-diaminoheptanedioate => LL-2,6-Diaminoheptanedioate. N-Succinyl-LL-2,6-diaminoheptanedioate + H2O <=> Succinate + LL-2,6-Diaminoheptanedioate (R02734, EC 3.5.1.18). Catalysed by succinyl-diaminopimelate desuccinylase: H70357_03800, H70357_24280.
Step 8: LL-2,6-Diaminoheptanedioate <=> meso-2,6-Diaminoheptanedioate. Reaction R02735 (H70357_14980), as in step 6 of reaction sequence 1.
Step 9: meso-2,6-Diaminoheptanedioate => L-Lysine. Reaction R00451 (H70357_23995), as in step 7 of reaction sequence 1.

Further reactions:
* 2-Oxoadipate <=> L-2-Aminoadipate. L-2-Aminoadipate + 2-Oxoglutarate <=> 2-Oxoadipate + L-Glutamate (R01939, EC 2.6.1.39). Catalysed by 2-aminoadipate transaminase: H70357_10095, H70357_26800.
* L-2-Amino-6-oxoheptanedioate <=> meso-2,6-Diaminoheptanedioate. meso-2,6-Diaminoheptanedioate + NADP+ + H2O <=> L-2-Amino-6-oxoheptanedioate + Ammonia + NADPH + H+ (R02755, EC 1.4.1.16). Catalysed by diaminopimelate dehydrogenase: H70357_15910.
* meso-2,6-Diaminoheptanedioate => UDP-N-acetylmuramoyl-L-alanyl-gamma-D-glutamyl-meso-2,6-diaminopimelate. ATP + UDP-N-acetylmuramoyl-L-alanyl-D-glutamate + meso-2,6-Diaminoheptanedioate <=> ADP + Orthophosphate + UDP-N-acetylmuramoyl-L-alanyl-gamma-D-glutamyl-meso-2,6-diaminopimelate (R02788, EC 6.3.2.13). Catalysed by UDP-N-acetylmuramoyl-L-alanyl-D-glutamate--2,6-diaminopimelate ligase: H70357_26620.
* UDP-N-acetylmuramoyl-L-alanyl-gamma-D-glutamyl-meso-2,6-diaminopimelate => UDP-N-acetylmuramoyl-L-alanyl-D-glutamyl-6-carboxy-L-lysyl-D-alanyl-D-alanine. ATP + UDP-N-acetylmuramoyl-L-alanyl-gamma-D-glutamyl-meso-2,6-diaminopimelate + D-Alanyl-D-alanine <=> ADP + Orthophosphate + UDP-N-acetylmuramoyl-L-alanyl-D-glutamyl-6-carboxy-L-lysyl-D-alanyl-D-alanine (R04617, EC 6.3.2.10). Catalysed by UDP-N-acetylmuramoyl-tripeptide--D-alanyl-D-alanine ligase: H70357_26615.
* L-Homoserine <=> L-Aspartate 4-semialdehyde. L-Homoserine + NAD+ <=> L-Aspartate 4-semialdehyde + NADH + H+ (R01773, EC 1.1.1.3). Catalysed by homoserine dehydrogenase: H70357_27725.
* L-Homoserine <=> L-Aspartate 4-semialdehyde. L-Homoserine + NADP+ <=> L-Aspartate 4-semialdehyde + NADPH + H+ (R01775, EC 1.1.1.3). Catalysed by homoserine dehydrogenase: H70357_27725.

This pathway is Lysine biosynthesis - Paenibacillus sp. FSL H7-0357.
KEGG pathway paeh00300
Class: Metabolism > Amino acid metabolism

Modules complete in this genome:
* Lysine biosynthesis, DAP dehydrogenase pathway, aspartate => lysine (M00526)
* Lysine biosynthesis, DAP aminotransferase pathway, aspartate => lysine (M00527)
